AGORA2 Staphylococcus aureus subsp aureus LGA251: CoA synthesis
Organism: Staphylococcus aureus subsp aureus LGA251
11 reactions and 11 genes.

reaction | equation | compartment | EC | gene rule | PMID
ACPS1: acyl-carrier protein synthase | apoprotein + CoA → acyl carrier protein + H+ + adenosine 3,5-bismonophosphate(4-) | cytosol | 2.7.8.7 | SARLGA251_RS10345 | -
MOHMT: 3-methyl-2-oxobutanoate hydroxymethyltransferase | 3-methyl-2-oxobutanoate + H2O + 5,10-Methylenetetrahydrofolate → 2-Dehydropantoate + 5,6,7,8-Tetrahydrofolate | cytosol | 2.1.2.11 | 985006.4.2393.peg | -
DPR: 2-dehydropantoate 2-reductase | 2-Dehydropantoate + H+ + NADPH → NADP+ + (R)-Pantoate | cytosol | 1.1.1.169 | 985006.4.2244.peg or 985006.4.2394.peg | -
PANTS: pantothenate synthase | beta-alanine + ATP + (R)-Pantoate → AMP + H+ + (R)-Pantothenate + Diphosphate | cytosol | 6.3.2.1 | 985006.4.2392.peg | -
PNTK: Pantothenate Kinase | ATP + (R)-Pantothenate → D-4-Phosphopantothenate + ADP + H+ | cytosol | 2.7.1.33 | 985006.4.1949_8.peg | -
PPNCL3: Phosphopantothenate-Cysteine Ligase | D-4-Phosphopantothenate + ATP + L-cysteine → N-((R)-4-Phosphopantothenoyl)-L-cysteine + AMP + H+ + Diphosphate | cytosol | 6.3.2.-, 6.3.2.5 | SARLGA251_RS06060 | -
PPCDC: Phosphopantothenoylcysteine Decarboxylase | N-((R)-4-Phosphopantothenoyl)-L-cysteine + H+ → CO2 + Pantetheine 4-phosphate | cytosol | 4.1.1.36 | 985006.4.1129.peg or 985006.4.1719.peg | -
PTPAT: Phosphopantetheine Adenylyltransferase (Ec 2.7.7.3) | ATP + H+ + Pantetheine 4-phosphate → Dephospho-CoA + Diphosphate | cytosol | - | 985006.4.1042_15.peg | -
DPCOAK: Dephospho Coenzyme A Kinase | ATP + Dephospho-CoA → ADP + CoA + H+ | cytosol | 2.7.1.24 | 985006.4.1594_12.peg | -
r0578: ATP:Pantothenate 4-Phosphotransferase | ATP + pantetheine ⇌ ADP + H+ + Pantetheine 4-phosphate | cytosol | 2.7.1.33 | 985006.4.1949_8.peg | -
r0671: (R)-4-Phosphopantothenate:L-Cysteine Ligase Ec:6.3.2.5 | D-4-Phosphopantothenate + CTP + L-cysteine → N-((R)-4-Phosphopantothenoyl)-L-cysteine + CMP + H+ + Diphosphate | cytosol | 6.3.2.5 | 985006.4.1129.peg | -